One subsystem of C2R02 (sirno/niche_expansion_data), a genome-scale metabolic model of an organism or community that the file does not name: 12 reactions and 11 genes.
The model file names no subsystems; reactions are grouped by the subsystem or pathway that their identifiers have in BiGG, VMH, KEGG or MetaCyc, so a group may be only a fragment of its pathway.

1. Alkaline phosphatase  Dihydroneopterin, EC 3.1.3.1
   2-Amino-4-hydroxy-6-(erythro-1,2,3-trihydroxypropyl)dihydropteridine triphosphate + 3 H2O → Dihydroneopterin + 2 H+ + 3 Phosphate  (cytosol)
   Genes: SEED_fig_6666666_304726_peg_1348 or SEED_fig_6666666_304726_peg_1624

2. Formimidoyltransferase cyclodeaminase reversible, EC 4.3.1.4
   2 H+ + 5forthf c → 5,10-Methenyltetrahydrofolate + Ammonium  (cytosol)

3. Methenyltetrahydrofolate cyclohydrolase, EC 3.5.4.9
   H2O + 5,10-Methenyltetrahydrofolate ⇌ 10-Formyltetrahydrofolate + H+  (cytosol)
   Genes: SEED_fig_6666666_304726_peg_3597

4. Formyltetrahydrofolate deformylase, EC 3.5.1.10
   10-Formyltetrahydrofolate + H2O → Formate + H+ + 5,6,7,8-Tetrahydrofolate  (cytosol)
   Genes: SEED_fig_6666666_304726_peg_262

5. Formimidoyltransferase cyclodeaminase, EC 4.3.1.4
   L-Glutamate + 5forthf c ⇌ H+ + 5,6,7,8-Tetrahydrofolate + N-Formimidoyl-L-glutamate  (cytosol)

6. Glycine Cleavage System, EC 2.1.2.10
   Glycine + NAD+ + 5,6,7,8-Tetrahydrofolate → CO2 + 5,10-Methylenetetrahydrofolate + NADH + Ammonium  (cytosol)
   Genes: SEED_fig_6666666_304726_peg_891 or (SEED_fig_6666666_304726_peg_4251 and SEED_fig_6666666_304726_peg_891 and SEED_fig_6666666_304726_peg_892) or (SEED_fig_6666666_304726_peg_4251 and SEED_fig_6666666_304726_peg_891 and SEED_fig_6666666_304726_peg_892 and SEED_fig_6666666_304726_peg_893)

7. Methylenetetrahydrofolate dehydrogenase (NADP), EC 1.5.1.5
   5,10-Methylenetetrahydrofolate + NADP+ ⇌ 5,10-Methenyltetrahydrofolate + NADPH  (cytosol)
   Genes: SEED_fig_6666666_304726_peg_3597

8. Tetrahydrofolate aminomethyltransferase, EC 2.1.2.10
   H2O + 5,10-Methenyltetrahydrofolate → 5-Formyltetrahydrofolate + H+  (cytosol)
   Genes: SEED_fig_6666666_304726_peg_5006

9. Aminomethyltransferase, EC 2.1.2.10
   5-Formyltetrahydrofolate + H+ → H2O + 5,10-Methenyltetrahydrofolate  (cytosol)
   Genes: SEED_fig_6666666_304726_peg_2675

10. Glycolaldehyde dehydrogenase, EC 1.2.1.21
   Glycolaldehyde + H2O + NAD+ → Glycolate + 2 H+ + NADH  (cytosol)

11. 2-amino-4-hydroxy-6-hydroxymethyldihydropteridine diphosphokinase
   ATP + 2 Amino 4 hydroxy 6 hydroxymethyl 7 8 dihydropteridine → AMP + H+ + 2 Amino 4 hydroxy 6 hydroxymethyl 7 8 dihydropteridine diphosphate C7H8N5O8P2  (cytosol)
   Genes: SEED_fig_6666666_304726_peg_2029

12. Dihydropteroate synthase, EC 2.5.1.15
   4-Aminobenzoate + 2 Amino 4 hydroxy 6 hydroxymethyl 7 8 dihydropteridine diphosphate C7H8N5O8P2 → Dihydropteroate + Diphosphate  (cytosol)

Genes: SEED_fig_6666666_304726_peg_1348, SEED_fig_6666666_304726_peg_1624, SEED_fig_6666666_304726_peg_2675, SEED_fig_6666666_304726_peg_262, SEED_fig_6666666_304726_peg_891, SEED_fig_6666666_304726_peg_4251, SEED_fig_6666666_304726_peg_892, SEED_fig_6666666_304726_peg_893, SEED_fig_6666666_304726_peg_2029, SEED_fig_6666666_304726_peg_3597, SEED_fig_6666666_304726_peg_5006

Subsystem: Folate Metabolism